output_orthofinder_from_UTI89 (PaulineGHG/aucomana): ubiquinol-8 biosynthesis (prokaryotic)
Organism: an organism or community that the file does not name
7 reactions and 7 genes.

- all-trans-octaprenyl diphosphate + 4-Hydroxybenzoate => 4-hydroxy-3-octaprenylbenzoate + diphosphate in the cytosol. 4-hydroxybenzoate-octaprenyltransferase, encoded by ECIAI1_4270.
- H+ + 4-hydroxy-3-octaprenylbenzoate => 2-octaprenylphenol + CO2 in the cytosol. 3-octaprenyl-4-hydroxybenzoate carboxy-lyase, encoded by ECIAI1_2388.
- 2-octaprenylphenol + dioxygen + NADPH + H+ => 3-(all-trans-octaprenyl)benzene-1,2-diol + H2O + NADP+ in the cytosol. 2-octaprenylphenol hydroxylase, encoded by ECIAI1_4030.
- S-adenosyl-L-methionine + 3-(all-trans-octaprenyl)benzene-1,2-diol => H+ + 2-methoxy-6-(all-trans-octaprenyl)phenol + S-adenosyl-L-homocysteine in the cytosol. 2-octaprenyl-6-hydroxyphenyl methylase, encoded by ECIAI1_2310 and ECIAI1_2100.
- 2-methoxy-6-(all-trans-octaprenyl)phenol + dioxygen + NADPH + H+ => 2-methoxy-6-all trans-octaprenyl-1,4-benzoquinol + H2O + NADP+ in the cytosol. 2-octaprenyl-6-methoxyphenol hydroxylase, encoded by ECIAI1_3026.
- 6-methoxy-3-methyl-2-all-trans-octaprenyl-1,4-benzoquinol + dioxygen + a reduced unknown two electron carrier => 3-demethylubiquinol-8 + H2O + an oxidized unknown electron carrier in the cytosol. 2-octaprenyl-3-methyl-6-methoxy-1,4-benzoquinol hydroxylase, encoded by ECIAI1_0646.
- S-adenosyl-L-methionine + 3-demethylubiquinol-8 => H+ + ubiquinol-8 + S-adenosyl-L-homocysteine in the cytosol. UbiG, subunit of 3-demethylubiquinone 3-methyltransferase / 2-octaprenyl-6-hydroxyphenol methylase, encoded by ECIAI1_2310 and ECIAI1_2100.